Fatty acid degradation in Aciduliprofundum boonei (strain DSM 19572 / T469)
Subsystem of Path2Models BMID000000141963, a genome-scale metabolic model of Aciduliprofundum boonei (strain DSM 19572 / T469). It holds 3 reactions and 2 genes.
The model assigns no subsystems; reactions are grouped by the KEGG pathway of their KEGG reaction, so a group may be only a fragment of its pathway. Arrows are two-way because the pipeline did not curate directions.

- CoA + 3-oxohexanoyl-CoA <=> acetyl-CoA(4-) + butanoyl-CoA in the intracellular. butanoyl-CoA:acetyl-CoA C-butanoyltransferase (EC 2.3.1.155, 2.3.1.16, 2.3.1.9), encoded by ABOO_RS01710 [Aboo_0339].
- CoA + acetoacetyl-CoA(4-) <=> 2 acetyl-CoA(4-) in the intracellular. Acetyl-CoA:acetyl-CoA C-acetyltransferase (EC 2.3.1.16, 2.3.1.9), encoded by ABOO_RS01710 [Aboo_0339].
- H(+) + NADH(2-) + aldehyde <=> NAD(+) + a primary alcohol in the intracellular. primary_alcohol:NAD+ oxidoreductase (EC 1.1.1.1, 1.1.1.71), encoded by ABOO_RS01775 [Aboo_0352].